One subsystem of iSG676_ce (TrinhLab/ctherm-gem), a genome-scale metabolic model of an organism or community that the file does not name: 66 reactions and 79 genes.
The model file names no subsystems; reactions are grouped by the subsystem or pathway that their identifiers have in BiGG, VMH, KEGG or MetaCyc, so a group may be only a fragment of its pathway.

1. Porphobilinogen synthase, EC 4.2.1.24
   2 5-Amino-4-oxopentanoate → 2 H2O + H+ + Porphobilinogen  (cytosol)
   Genes: CLO1313_RS00595

2. Hydroxymethylbilane synthase, EC 2.5.1.61, 4.3.1.8
   H2O + 4 Porphobilinogen → Hydroxymethylbilane + 4 Ammonia  (cytosol)
   Genes: CLO1313_RS00585

3. NAD kinase, EC 2.7.1.23
   ATP + NAD+ → ADP + H+ + NADP+  (cytosol)
   Genes: CLO1313_RS07110

4. Dephospho-CoA kinase, EC 2.7.1.24
   ATP + Dephospho-CoA → ADP + CoA + H+  (cytosol)
   Genes: CLO1313_RS06770

5. GTP cyclohydrolase II (25drapp), EC 3.5.4.25
   GTP + 3 H2O → 2,5-Diamino-6-(ribosylamino)-4-(3H)-pyrimidinone 5'-phosphate + Formate + 2 H+ + Diphosphate  (cytosol)
   Genes: CLO1313_RS10775

6. Diaminohydroxyphosphoribosylaminopryrimidine deaminase (25drapp), EC 3.5.4.26
   2,5-Diamino-6-(ribosylamino)-4-(3H)-pyrimidinone 5'-phosphate + H2O + H+ → 5-Amino-6-(5'-phosphoribosylamino)uracil + Ammonia  (cytosol)
   Genes: ribD [CLO1313_RS10785]

7. 5-amino-6-(5-phosphoribosylamino)uracil reductase, EC 1.1.1.193
   5-Amino-6-(5'-phosphoribosylamino)uracil + H+ + NADPH → 5-Amino-6-(5'-phosphoribitylamino)uracil + NADP+  (cytosol)
   Genes: ribD [CLO1313_RS10785]

8. GTP diphosphokinase, EC 2.7.6.5
   ATP + GTP → AMP + Guanosine 3'-diphosphate 5'-triphosphate  (cytosol)
   Genes: CLO1313_RS04655

9. Guanosine-5'-triphosphate,3'-diphosphate diphosphatase, EC 3.6.1.11, 3.6.1.40
   Guanosine 3'-diphosphate 5'-triphosphate + H2O → H+ + Phosphate + Guanosine 3',5'-bis(diphosphate)  (cytosol)
   Genes: CLO1313_RS00855

10. Guanosine-3',5'-bis(diphosphate) 3'-diphosphatase, EC 3.1.7.2
   H2O + Guanosine 3',5'-bis(diphosphate) → GDP + H+ + Diphosphate  (cytosol)
   Genes: CLO1313_RS04655

11. Aspartate 1-decarboxylase, EC 4.1.1.11, 4.1.1.15
   L-Aspartate + H+ → Beta-Alanine + CO2  (cytosol)
   Genes: CLO1313_RS06685

12. Pantothenate synthase, EC 6.3.2.1
   Beta-Alanine + ATP + (R)-Pantoate → AMP + H+ + (R)-Pantothenate + Diphosphate  (cytosol)
   Genes: CLO1313_RS06680

13. Pantothenate kinase, EC 2.7.1.33
   ATP + (R)-Pantothenate → D-4'-Phosphopantothenate + ADP + H+  (cytosol)
   Genes: CLO1313_RS00905

14. Phosphopantothenate-cysteine ligase, EC 6.3.2.5
   D-4'-Phosphopantothenate + CTP + L-Cysteine → N-((R)-4-Phosphopantothenoyl)-L-cysteine + CMP + H+ + Diphosphate  (cytosol)
   Genes: coaBC [CLO1313_RS04825]

15. Phosphopantothenoylcysteine decarboxylase, EC 4.1.1.36
   N-((R)-4-Phosphopantothenoyl)-L-cysteine + H+ → CO2 + Pantetheine 4'-phosphate  (cytosol)
   Genes: coaBC [CLO1313_RS04825]

16. Thiamin pyrophosphatase, EC 3.6.1, 3.6.1.-, 3.6.1.15
   H2O + Thiamine diphosphate → 2 H+ + Phosphate + Thiamin monophosphate  (cytosol)
   Genes: CLO1313_RS10355

17. 3-methyl-2-oxobutanoate hydroxymethyltransferase, EC 2.1.2.11
   3-Methyl-2-oxobutanoate + H2O + 5,10-Methylenetetrahydrofolate → 2-Dehydropantoate + 5,6,7,8-Tetrahydrofolate  (cytosol)
   Genes: panB [CLO1313_RS06675]

18. 2-dehydropantoate 2-reductase, EC 1.1.1.169
   2-Dehydropantoate + H+ + NADPH → NADP+ + (R)-Pantoate  (cytosol)

19. Acyl-carrier protein synthase, EC 2.7.8.7
   Apoprotein + CoA → Acyl carrier protein + H+ + Adenosine 3',5'-bisphosphate  (cytosol)
   Genes: CLO1313_RS07510

20. 4-amino-4-deoxychorismate synthase, EC 2.6.1.85
   Chorismate + L-Glutamine → 4-amino-4-deoxychorismate + L-Glutamate  (cytosol)
   Genes: trpE [CLO1313_RS06815] or CLO1313_RS06820 or CLO1313_RS10310

21. 4-aminobenzoate synthase, EC 4.1.3.38
   4-amino-4-deoxychorismate → 4-Aminobenzoate + H+ + Pyruvate  (cytosol)

22. Dihydropteroate synthase, EC 2.5.1.15
   4-Aminobenzoate + 6-hydroxymethyl-dihydropterin pyrophosphate → Dihydropteroate + Diphosphate  (cytosol)
   Genes: folP [CLO1313_RS00870]

23. Dihydrofolate synthase, EC 6.3.2.12, 6.3.2.17
   ATP + Dihydropteroate + L-Glutamate → ADP + 7,8-Dihydrofolate + H+ + Phosphate  (cytosol)
   Genes: CLO1313_RS04435

24. Dihydrofolate reductase, EC 1.5.1.3
   7,8-Dihydrofolate + H+ + NADPH → NADP+ + 5,6,7,8-Tetrahydrofolate  (cytosol)
   Genes: CLO1313_RS05255 or CLO1313_RS09110

25. 1-deoxy-D-xylulose 5-phosphate synthase, EC 2.2.1.7
   Glyceraldehyde 3-phosphate + H+ + Pyruvate → CO2 + 1-deoxy-D-xylulose 5-phosphate  (cytosol)
   Genes: dxs [CLO1313_RS07055]

26. O-Phospho-4-hydroxy-L-threonine:2-oxoglutarate aminotransferase, EC 2.6.1.52
   2-Oxoglutarate + O-Phospho-4-hydroxy-L-threonine ⇌ L-Glutamate + 2-Oxo-3-hydroxy-4-phosphobutanoate  (cytosol)
   Genes: CLO1313_RS09770

27. Glutamyl-tRNA synthetase, EC 6.1.1, 6.1.1.17, 6.1.1.24
   ATP + L-Glutamate + TRNA (Glu) → AMP + L-Glutamyl-tRNA(Glu) + Diphosphate  (cytosol)
   Genes: CLO1313_RS07965

28. Glutamyl-tRNA reductase, EC 1.2.1.70
   L-Glutamyl-tRNA(Glu) + H+ + NADPH → L-Glutamate 1-semialdehyde + NADP+ + TRNA (Glu)  (cytosol)
   Genes: hemA [CLO1313_RS00575]

29. Glutamate-1-semialdehyde aminotransferase, EC 5.4.3.8
   5-Amino-4-oxopentanoate ⇌ L-Glutamate 1-semialdehyde  (cytosol)
   Genes: hemL [CLO1313_RS00600]

30. Sirohydrochlorin ferrochelatase, EC 4.99.1.4
   2 H+ + Siroheme ⇌ Fe2+ + Sirohydrochlorin  (cytosol)
   Genes: CLO1313_RS00580

31. Uroporphyrinogen methyltransferase, EC 2.1.1.107
   2 S-Adenosyl-L-methionine + Uroporphyrinogen III → 2 S-Adenosyl-L-homocysteine + H+ + Dihydrosirohydrochlorin C42H40N4O16  (cytosol)
   Genes: cobA [CLO1313_RS00590]

32. Sirohydrochlorin dehydrogenase (NAD), EC 1.3.1.76
   NAD+ + Dihydrosirohydrochlorin C42H40N4O16 → 2 H+ + NADH + Sirohydrochlorin  (cytosol)
   Genes: CLO1313_RS00580

33. 8-amino-7-oxononanoate synthase, EC 2.3.1.47
   L-Alanine + H+ + Pimeloyl-CoA ⇌ 8-Amino-7-oxononanoate + CO2 + CoA  (cytosol)
   Genes: bioF [CLO1313_RS11210]

34. Adenosylmethionine-8-amino-7-oxononanoate transaminase, EC 2.6.1.62
   8-Amino-7-oxononanoate + S-Adenosyl-L-methionine ⇌ S-Adenosyl-4-methylthio-2-oxobutanoate + 7,8-Diaminononanoate  (cytosol)
   Genes: bioA [CLO1313_RS11195]

35. Dethiobiotin synthase, EC 6.3.3.3
   ATP + CO2 + 7,8-Diaminononanoate → ADP + Dethiobiotin + 3 H+ + Phosphate  (cytosol)
   Genes: bioD [CLO1313_RS11215]

36. Dihydroneopterin aldolase reversible, EC 4.1.2.25
   Dihydroneopterin → 6-hydroxymethyl dihydropterin + Glycolaldehyde  (cytosol)
   Genes: folB [CLO1313_RS00875]

37. Quinolinate synthase, EC 2.5.1.72
   Dihydroxyacetone phosphate + Iminoaspartate → 2 H2O + H+ + Phosphate + Quinolinate  (cytosol)
   Genes: CLO1313_RS15340

38. Nicotinate-nucleotide diphosphorylase (carboxylating), EC 2.4.2.19
   H+ + 5-Phospho-alpha-D-ribose 1-diphosphate + Quinolinate → CO2 + Nicotinate D-ribonucleotide + Diphosphate  (cytosol)
   Genes: nadC [CLO1313_RS15330]

39. Nicotinate-nucleotide dimethylbenzimidazole phosphoribosyltransferase, EC 2.4.2.21
   5,6-Dimethylbenzimidazole + Nicotinate D-ribonucleotide → N1-(5-Phospho-alpha-D-ribosyl)-5,6-dimethylbenzimidazole + H+ + Nicotinate  (cytosol)
   Genes: cobT [CLO1313_RS04910]

40. Alpha-ribazole 5-phosphate phosphatase, EC 3.1.3.73
   N1-(5-Phospho-alpha-D-ribosyl)-5,6-dimethylbenzimidazole + H2O → Phosphate + N1-(alpha-D-ribosyl)-5,6-dimethylbenzimidazole  (cytosol)
   Genes: CLO1313_RS07660 or CLO1313_RS06455 or cobC [CLO1313_RS03645] or CLO1313_RS00415

41. Adenosylcobalamin 5'-phosphate synthase, EC 2.7.8.26
   Adenosine-GDP-cobinamide + N1-(alpha-D-ribosyl)-5,6-dimethylbenzimidazole → Adenosylcobalamin + GMP  (cytosol)
   Genes: CLO1313_RS03640

42. Nicotinic acid mononucleotide pyrophosphorylase, EC 6.3.4.21
   ATP + H2O + Nicotinate + 5-Phospho-alpha-D-ribose 1-diphosphate → ADP + H+ + Nicotinate D-ribonucleotide + Phosphate + Diphosphate  (cytosol)
   Genes: CLO1313_RS05505

43. 4-Hydroxy-L-threonine synthase, EC 4.2.3, 4.2.3.1
   H2O + O-Phospho-4-hydroxy-L-threonine → 4-Hydroxy-L-threonine + Phosphate  (cytosol)
   Genes: CLO1313_RS04450

44. 4-(cytidine 5'-diphospho)-2-C-methyl-D-erythritol kinase, EC 2.7.1.148
   4-(cytidine 5'-diphospho)-2-C-methyl-D-erythritol + ATP → 2-phospho-4-(cytidine 5'-diphospho)-2-C-methyl-D-erythritol + ADP + H+  (cytosol)
   Genes: CLO1313_RS00180

45. Oxygen Independent coproporphyrinogen-III oxidase, EC 1.3.98.3, 1.3.99.22
   2 S-Adenosyl-L-methionine + Coproporphyrinogen III → 2 CO2 + 2 5'-Deoxyadenosine + 2 L-Methionine + Protoporphyrinogen IX  (cytosol)
   Genes: CLO1313_RS04760 or hemZ [CLO1313_RS04670] or CLO1313_RS00715 or CLO1313_RS00720 or CLO1313_RS00725 or CLO1313_RS00740 or CLO1313_RS00790 or CLO1313_RS03205 or CLO1313_RS03390 or CLO1313_RS03805 or CLO1313_RS04845 or amrS [CLO1313_RS05555] or CLO1313_RS05685 or CLO1313_RS06535 or scfB [CLO1313_RS06655] or CLO1313_RS08610 or CLO1313_RS09175 or CLO1313_RS10105 or CLO1313_RS10520 or CLO1313_RS11845 or hydE [CLO1313_RS12830]

46. Cobinamide adenyltransferase, EC 2.5.1.17
   ATP + Cobinamide → Adenosyl cobinamide + Inorganic triphosphate  (cytosol)
   Genes: CLO1313_RS06355

47. Adenosyl cobinamide kinase, EC 2.7.1.156
   Adenosyl cobinamide + ATP → Adenosyl cobinamide phosphate + ADP + H+  (cytosol)
   Genes: CLO1313_RS03635

48. Adenosyl cobinamide phosphate guanyltransferase, EC 2.7.7.62
   Adenosyl cobinamide phosphate + GTP + H+ ⇌ Adenosine-GDP-cobinamide + Diphosphate  (cytosol)
   Genes: CLO1313_RS03635

49. 3,4-Dihydroxy-2-butanone-4-phosphate synthase, EC 4.1.99.12
   D-Ribulose 5-phosphate → 3,4-dihydroxy-2-butanone 4-phosphate + Formate + H+  (cytosol)
   Genes: CLO1313_RS10775

50. 1-hydroxy-2-methyl-2-(E)-butenyl 4-diphosphate reductase (ipdp), EC 1.17.1.2
   1-hydroxy-2-methyl-2-(E)-butenyl 4-diphosphate + H+ + NADH → H2O + Isopentenyl diphosphate + NAD+  (cytosol)
   Genes: CLO1313_RS15600

51. Dimethylallyltranstransferase, EC 2.5.1.1
   Dimethylallyl diphosphate + Isopentenyl diphosphate → Geranyl diphosphate + Diphosphate  (cytosol)
   Genes: CLO1313_RS07040

52. Geranyltranstransferase, EC 2.5.1.10
   Geranyl diphosphate + Isopentenyl diphosphate → Farnesyl diphosphate + Diphosphate  (cytosol)
   Genes: CLO1313_RS07040

53. Undecaprenyl diphosphate synthase, EC 2.5.1, 2.5.1.31, 2.5.1.
   Farnesyl diphosphate + 8 Isopentenyl diphosphate → Di trans poly cis Undecaprenyl diphosphate + 8 Diphosphate  (cytosol)
   Genes: CLO1313_RS06175

54. Octaprenyl pyrophosphate synthase, EC 2.5.1.90
   Farnesyl diphosphate + 5 Isopentenyl diphosphate → All-trans-Octaprenyl diphosphate + 5 Diphosphate  (cytosol)
   Genes: CLO1313_RS08450

55. 1,4-dihydroxy-2-naphthoate octaprenyltransferase, EC 2.5.1.74
   1,4-Dihydroxy-2-naphthoate + All-trans-Octaprenyl diphosphate → 2-Demethylmenaquinone + CO2 + Diphosphate  (cytosol)
   Genes: CLO1313_RS03015

56. 1-hydroxy-2-methyl-2-(E)-butenyl 4-diphosphate reductase (dmpp), EC 1.17.1.2
   1-hydroxy-2-methyl-2-(E)-butenyl 4-diphosphate + H+ + NADH → Dimethylallyl diphosphate + H2O + NAD+  (cytosol)
   Genes: CLO1313_RS15600

57. Erythrose 4-phosphate dehydrogenase, EC 1.2.1.72
   D-Erythrose 4-phosphate + H2O + NAD+ → 4-Phospho-D-erythronate + 2 H+ + NADH  (cytosol)

58. Erythronate 4-phosphate (4per) dehydrogenase, EC 1.1.1.290
   4-Phospho-D-erythronate + NAD+ → H+ + NADH + 2-Oxo-3-hydroxy-4-phosphobutanoate  (cytosol)

59. CDP-Diacylglycerol Synthase, EC 4.3.99.3
   CTP + H+ + Phosphatidate (generic) → CDP-diacylglycerol + Diphosphate  (cytosol)

60. Riboflavin synthase, EC 2.5.1.9
   2 6,7-Dimethyl-8-(1-D-ribityl)lumazine + H+ → 4-(1-D-Ribitylamino)-5-aminouracil + Riboflavin  (cytosol)
   Genes: CLO1313_RS10780

61. Riboflavin kinase, EC 2.7.1.26
   ATP + Riboflavin → ADP + Riboflavin-5-phosphate; + H+  (cytosol)
   Genes: CLO1313_RS06245 or CLO1313_RS06260

62. FMN adenylyltransferase, EC 2.7.7.2
   ATP + Riboflavin-5-phosphate; + 2 H+ → FAD + Diphosphate  (cytosol)
   Genes: CLO1313_RS06245

63. GTP cyclohydrolase I, EC 3.5.4.16
   GTP + H2O → 2-Amino-4-hydroxy-6-(erythro-1,2,3-trihydroxypropyl)dihydropteridine triphosphate + Formate + H+  (cytosol)
   Genes: folE [CLO1313_RS14615]

64. Nicotinamide-nucleotide adenylyltransferase, EC 2.7.7.1, 2.7.7.18
   ATP + H+ + NMN → NAD+ + Diphosphate  (cytosol)
   Genes: CLO1313_RS05180

65. Nmn hydrolysis, EC 3.1.3.-, 3.1.3.5
   H2O + NMN → Phosphate + N Ribosylnicotinamide  (cytosol)
   Genes: CLO1313_RS15375

66. Ribosylnicotinamide kinase, EC 2.7.1.22
   ATP + N Ribosylnicotinamide → ADP + H+ + NMN  (cytosol)
   Genes: CLO1313_RS01855

Genes: CLO1313_RS00595, CLO1313_RS00585, CLO1313_RS07110, CLO1313_RS06770, CLO1313_RS05180, CLO1313_RS06245, CLO1313_RS04655, CLO1313_RS10775, CLO1313_RS06685, CLO1313_RS06260, CLO1313_RS10355, CLO1313_RS05255, CLO1313_RS09110, panB, CLO1313_RS07510, CLO1313_RS07040, trpE, CLO1313_RS06820, CLO1313_RS10310, CLO1313_RS05505, CLO1313_RS04435, hemL, CLO1313_RS15375, CLO1313_RS01855, CLO1313_RS06680, CLO1313_RS00580, CLO1313_RS00905, folP, bioD, cobA, bioF, bioA, coaBC, nadC, CLO1313_RS00855, ribD, folB, hemA, cobT, CLO1313_RS15340, CLO1313_RS07660, CLO1313_RS06455, cobC, CLO1313_RS00415, CLO1313_RS09770, CLO1313_RS04450, CLO1313_RS03635, CLO1313_RS03640, CLO1313_RS07965, CLO1313_RS03015, CLO1313_RS00180, dxs, CLO1313_RS06175, CLO1313_RS04760, hemZ, CLO1313_RS00715, CLO1313_RS00720, CLO1313_RS00725, CLO1313_RS00740, CLO1313_RS00790, CLO1313_RS03205, CLO1313_RS03390, CLO1313_RS03805, CLO1313_RS04845, amrS, CLO1313_RS05685, CLO1313_RS06535, scfB, CLO1313_RS08610, CLO1313_RS09175, CLO1313_RS10105, CLO1313_RS10520, CLO1313_RS11845, hydE, CLO1313_RS06355, CLO1313_RS15600, CLO1313_RS08450, CLO1313_RS10780, folE

Subsystem: Cofactor and Prosthetic Group Biosynthesis